agita_genomic (mishakula-group/Dechloromonas_agitata_GSM), a genome-scale metabolic model of an organism or community that the file does not name: subsystems with one or two reactions (part 2 of 4)

PWY-8419
1. L-Aspartate ammonia-lyase (ASPT), EC 3.5.1.38, 3.5.1.2
   L-Aspartate-c0 => NH3-c0 + Fumarate-c0  (cytosol)
   Genes: NZ_KI912532_1_1779563_1780186

glutathione biosynthesis
1. L-glutamate:L-cysteine gamma-ligase (ADP-forming) (GCL), EC 6.3.2.2
   ATP-c0 + L-Glutamate-c0 + L-Cysteine-c0 => Phosphate-c0 + H+-c0 + ADP-c0 + gamma-Glutamylcysteine-c0  (cytosol)
   Genes: NZ_KI912532_1_3031204_3030086
2. gamma-L-glutamyl-L-cysteine:glycine ligase (ADP-forming) (GTHS), EC 6.3.2.3
   ATP-c0 + Glycine-c0 + gamma-Glutamylcysteine-c0 => Phosphate-c0 + H+-c0 + ADP-c0 + GSH-c0  (cytosol)
   Genes: NZ_KI912532_1_871233_872174

ophthalmate biosynthesis
1. L-glutamate:L-cysteine gamma-ligase (ADP-forming) (GCL), EC 6.3.2.2
   ATP-c0 + L-Glutamate-c0 + L-Cysteine-c0 => Phosphate-c0 + H+-c0 + ADP-c0 + gamma-Glutamylcysteine-c0  (cytosol)
   Genes: NZ_KI912532_1_3031204_3030086
2. gamma-L-glutamyl-L-cysteine:glycine ligase (ADP-forming) (GTHS), EC 6.3.2.3
   ATP-c0 + Glycine-c0 + gamma-Glutamylcysteine-c0 => Phosphate-c0 + H+-c0 + ADP-c0 + GSH-c0  (cytosol)
   Genes: NZ_KI912532_1_871233_872174

dissimilatory sulfate reduction I (to hydrogen sufide))
1. ATP:sulfate adenylyltransferase (SADT), EC 2.7.7.4
   ATP-c0 + Sulfate-c0 <=> PPi-c0 + APS-c0  (cytosol)
   Genes: NZ_KI912532_1_2182752_2181505 and NZ_KI912532_1_2183699_2182773
2. ATP:selenate adenylyltransferase (rxn03373_c0), EC 2.7.7.4
   ATP-c0 + Selenate-c0 => PPi-c0 + H+-c0 + Adenylylselenate  (cytosol)
   Genes: NZ_KI912532_1_2182752_2181505 and NZ_KI912532_1_2183699_2182773

sulfite oxidation III
1. ATP:sulfate adenylyltransferase (SADT), EC 2.7.7.4
   ATP-c0 + Sulfate-c0 <=> PPi-c0 + APS-c0  (cytosol)
   Genes: NZ_KI912532_1_2182752_2181505 and NZ_KI912532_1_2183699_2182773
2. ATP:selenate adenylyltransferase (rxn03373_c0), EC 2.7.7.4
   ATP-c0 + Selenate-c0 => PPi-c0 + H+-c0 + Adenylylselenate  (cytosol)
   Genes: NZ_KI912532_1_2182752_2181505 and NZ_KI912532_1_2183699_2182773

sulfate activation for sulfonation
1. ATP:sulfate adenylyltransferase (SADT), EC 2.7.7.4
   ATP-c0 + Sulfate-c0 <=> PPi-c0 + APS-c0  (cytosol)
   Genes: NZ_KI912532_1_2182752_2181505 and NZ_KI912532_1_2183699_2182773
2. ATP:selenate adenylyltransferase (rxn03373_c0), EC 2.7.7.4
   ATP-c0 + Selenate-c0 => PPi-c0 + H+-c0 + Adenylylselenate  (cytosol)
   Genes: NZ_KI912532_1_2182752_2181505 and NZ_KI912532_1_2183699_2182773

roseoflavin biosynthesis
1. ATP:riboflavin 5'-phosphotransferase (RBFK), EC 2.7.1.26
   ATP-c0 + Riboflavin-c0 => H+-c0 + ADP-c0 + FMN-c0  (cytosol)
   Genes: NZ_KI912532_1_2066535_2067404

L-arginine degradation VII (arginase 3 pathway)
1. L-Arginine amidinohydrolase (ARGN), EC 3.5.3.1
   H2O-c0 + L-Arginine-c0 => Ornithine-c0 + Urea-c0  (cytosol)

canavanine degradation
1. L-Arginine amidinohydrolase (ARGN), EC 3.5.3.1
   H2O-c0 + L-Arginine-c0 => Ornithine-c0 + Urea-c0  (cytosol)

putrescine biosynthesis III
1. L-Arginine amidinohydrolase (ARGN), EC 3.5.3.1
   H2O-c0 + L-Arginine-c0 => Ornithine-c0 + Urea-c0  (cytosol)

L-arginine degradation IV (arginine decarboxylase/agmatine deiminase pathway)
1. L-arginine carboxy-lyase (agmatine-forming) (ARGDC), EC 4.1.1.19
   H+-c0 + L-Arginine-c0 => CO2-c0 + Agmatine-c0  (cytosol)
   Genes: NZ_KI912532_1_1497494_1499710
2. N-Carbamoylputrescine amidohydrolase (CMPA), EC 3.5.1.53
   H2O-c0 + 2 H+-c0 + N-Carbamoylputrescine-c0 => CO2-c0 + NH3-c0 + Putrescine-c0  (cytosol)
   Genes: NZ_KI912532_1_1831472_1832281

arginine dependent acid resistance
1. L-arginine carboxy-lyase (agmatine-forming) (ARGDC), EC 4.1.1.19
   H+-c0 + L-Arginine-c0 => CO2-c0 + Agmatine-c0  (cytosol)
   Genes: NZ_KI912532_1_1497494_1499710

L-arginine degradation III (arginine decarboxylase/agmatinase pathway)
1. L-arginine carboxy-lyase (agmatine-forming) (ARGDC), EC 4.1.1.19
   H+-c0 + L-Arginine-c0 => CO2-c0 + Agmatine-c0  (cytosol)
   Genes: NZ_KI912532_1_1497494_1499710

putrescine biosynthesis I
1. L-arginine carboxy-lyase (agmatine-forming) (ARGDC), EC 4.1.1.19
   H+-c0 + L-Arginine-c0 => CO2-c0 + Agmatine-c0  (cytosol)
   Genes: NZ_KI912532_1_1497494_1499710

putrescine biosynthesis II
1. L-arginine carboxy-lyase (agmatine-forming) (ARGDC), EC 4.1.1.19
   H+-c0 + L-Arginine-c0 => CO2-c0 + Agmatine-c0  (cytosol)
   Genes: NZ_KI912532_1_1497494_1499710
2. N-Carbamoylputrescine amidohydrolase (CMPA), EC 3.5.1.53
   H2O-c0 + 2 H+-c0 + N-Carbamoylputrescine-c0 => CO2-c0 + NH3-c0 + Putrescine-c0  (cytosol)
   Genes: NZ_KI912532_1_1831472_1832281

spermidine biosynthesis III
1. L-arginine carboxy-lyase (agmatine-forming) (ARGDC), EC 4.1.1.19
   H+-c0 + L-Arginine-c0 => CO2-c0 + Agmatine-c0  (cytosol)
   Genes: NZ_KI912532_1_1497494_1499710

D-cycloserine biosynthesis
1. acetyl-CoA:L-serine O-acetyltransferase (SAT), EC 2.3.1.30
   Acetyl-CoA-c0 + L-Serine-c0 => CoA-c0 + O-Acetyl-L-serine-c0  (cytosol)
   Genes: NZ_KI912532_1_2614595_2615272

N-3-oxalyl-L-2,3-diaminopropanoate biosynthesis
1. acetyl-CoA:L-serine O-acetyltransferase (SAT), EC 2.3.1.30
   Acetyl-CoA-c0 + L-Serine-c0 => CoA-c0 + O-Acetyl-L-serine-c0  (cytosol)
   Genes: NZ_KI912532_1_2614595_2615272
2. Oxalyl-CoA:L-2,3-diaminopropanoate N3-oxalyltransferase (rxn02940_c0), EC 2.3.1.58
   Oxalyl-CoA-c0 + L-2,3-Diaminopropionate-c0 => H+-c0 + CoA-c0 + N3-Oxalyl-L-2,3-diaminopropanoate  (cytosol)
   Genes: NZ_KI912532_1_979589_978666

betanidin degradation
1. methanol:hydrogen-peroxide oxidoreductase (PRDX), EC 1.11.1.6, 1.11.1.21
   H2O2-c0 + Methanol-c0 => 2 H2O-c0 + Formaldehyde-c0  (cytosol)
   Genes: NZ_KI912532_1_2371331_2373484

matairesinol biosynthesis
1. methanol:hydrogen-peroxide oxidoreductase (PRDX), EC 1.11.1.6, 1.11.1.21
   H2O2-c0 + Methanol-c0 => 2 H2O-c0 + Formaldehyde-c0  (cytosol)
   Genes: NZ_KI912532_1_2371331_2373484

sesamin biosynthesis
1. methanol:hydrogen-peroxide oxidoreductase (PRDX), EC 1.11.1.6, 1.11.1.21
   H2O2-c0 + Methanol-c0 => 2 H2O-c0 + Formaldehyde-c0  (cytosol)
   Genes: NZ_KI912532_1_2371331_2373484

justicidin B biosynthesis
1. methanol:hydrogen-peroxide oxidoreductase (PRDX), EC 1.11.1.6, 1.11.1.21
   H2O2-c0 + Methanol-c0 => 2 H2O-c0 + Formaldehyde-c0  (cytosol)
   Genes: NZ_KI912532_1_2371331_2373484

baicalein degradation (hydrogen peroxide detoxification)
1. methanol:hydrogen-peroxide oxidoreductase (PRDX), EC 1.11.1.6, 1.11.1.21
   H2O2-c0 + Methanol-c0 => 2 H2O-c0 + Formaldehyde-c0  (cytosol)
   Genes: NZ_KI912532_1_2371331_2373484

luteolin triglucuronide degradation
1. methanol:hydrogen-peroxide oxidoreductase (PRDX), EC 1.11.1.6, 1.11.1.21
   H2O2-c0 + Methanol-c0 => 2 H2O-c0 + Formaldehyde-c0  (cytosol)
   Genes: NZ_KI912532_1_2371331_2373484

xanthommatin biosynthesis
1. methanol:hydrogen-peroxide oxidoreductase (PRDX), EC 1.11.1.6, 1.11.1.21
   H2O2-c0 + Methanol-c0 => 2 H2O-c0 + Formaldehyde-c0  (cytosol)
   Genes: NZ_KI912532_1_2371331_2373484

formaldehyde oxidation IV (thiol-independent)
1. Formaldehyde:NAD+ oxidoreductase (ALDD1), EC 1.2.1.46
   H2O-c0 + NAD-c0 + Formaldehyde-c0 => 2 H+-c0 + NADH-c0 + Formate-c0  (cytosol)
   Genes: NZ_KI912532_1_1972433_1970919

thiamine salvage I
1. ATP:thiamin-phosphate phosphotransferase (TMPK), EC 2.7.4.16
   H+-c0 + ATP-c0 + Thiamine phosphate-c0 => TPP-c0 + ADP-c0  (cytosol)
   Genes: NZ_KI912532_1_1343973_1343002

L-ascorbate degradation III
1. rxn02280 (rxn02280_c0), EC 1.11.1.11
   2 H+-c0 + 2 Ascorbate radical => L-Ascorbate-c0 + Dehydroascorbate-c0  (cytosol)
2. L-Ascorbate:hydrogen-peroxide oxidoreductase (rxn00444_c0), EC 1.11.1.11
   H2O2-c0 + L-Ascorbate-c0 => 2 H2O-c0 + Dehydroascorbate-c0  (cytosol)

L-ascorbate degradation II (bacterial, aerobic)
1. rxn02280 (rxn02280_c0), EC 1.11.1.11
   2 H+-c0 + 2 Ascorbate radical => L-Ascorbate-c0 + Dehydroascorbate-c0  (cytosol)
2. L-Ascorbate:hydrogen-peroxide oxidoreductase (rxn00444_c0), EC 1.11.1.11
   H2O2-c0 + L-Ascorbate-c0 => 2 H2O-c0 + Dehydroascorbate-c0  (cytosol)

S-methyl-L-methionine cycle
1. S-Adenosyl-L-methionine:L-methionine S-methyltransferase (rxn00451_c0), EC 2.1.1.12
   L-Methionine-c0 + S-Adenosyl-L-methionine-c0 <=> S-Adenosyl-homocysteine-c0 + S-Methyl-L-methionine-c0  (cytosol)
   Genes: NZ_KI912532_1_654248_653067
2. S-Adenosyl-L-methionine:L-methionine S-methyltransferase (rxn03265_c0), EC 2.1.1.12
   S-Adenosyl-L-methionine-c0 + Selenomethionine-c0 => S-Adenosyl-homocysteine-c0 + Se-Methylselenomethionine  (cytosol)
   Genes: NZ_KI912532_1_654248_653067

seleno-amino acid detoxification and volatilization II
1. S-Adenosyl-L-methionine:L-methionine S-methyltransferase (rxn00451_c0), EC 2.1.1.12
   L-Methionine-c0 + S-Adenosyl-L-methionine-c0 <=> S-Adenosyl-homocysteine-c0 + S-Methyl-L-methionine-c0  (cytosol)
   Genes: NZ_KI912532_1_654248_653067
2. S-Adenosyl-L-methionine:L-methionine S-methyltransferase (rxn03265_c0), EC 2.1.1.12
   S-Adenosyl-L-methionine-c0 + Selenomethionine-c0 => S-Adenosyl-homocysteine-c0 + Se-Methylselenomethionine  (cytosol)
   Genes: NZ_KI912532_1_654248_653067

L-histidine degradation V
1. L-Phenylalanine:2-oxoglutarate aminotransferase (rxn00493_c0), EC 2.6.1.57
   2-Oxoglutarate-c0 + L-Phenylalanine-c0 <=> L-Glutamate-c0 + Phenylpyruvate-c0  (cytosol)
   Genes: NZ_KI912532_1_2686672_2685488

L-homophenylalanine biosynthesis
1. L-Phenylalanine:2-oxoglutarate aminotransferase (rxn00493_c0), EC 2.6.1.57
   2-Oxoglutarate-c0 + L-Phenylalanine-c0 <=> L-Glutamate-c0 + Phenylpyruvate-c0  (cytosol)
   Genes: NZ_KI912532_1_2686672_2685488

staphyloxanthin biosynthesis
1. farnesyl-diphosphate:farnesyl-diphosphate farnesyltransferase (PSPPS), EC 2.5.1.21
   2 Farnesyldiphosphate-c0 => PPi-c0 + H+-c0 + Presqualene diphosphate-c0  (cytosol)
   Genes: NZ_KI912532_1_2899591_2900394 or NZ_KI912532_1_2900414_2901145

4,4'-diapolycopenedioate biosynthesis
1. farnesyl-diphosphate:farnesyl-diphosphate farnesyltransferase (PSPPS), EC 2.5.1.21
   2 Farnesyldiphosphate-c0 => PPi-c0 + H+-c0 + Presqualene diphosphate-c0  (cytosol)
   Genes: NZ_KI912532_1_2899591_2900394 or NZ_KI912532_1_2900414_2901145

pyruvate fermentation to lactate
1. (S)-Lactate:NAD+ oxidoreductase (LDH_L), EC 1.1.1.27
   NAD-c0 + L-Lactate-c0 <=> H+-c0 + Pyruvate-c0 + NADH-c0  (cytosol)
   Genes: NZ_KI912532_1_242285_241002 or NZ_KI912532_1_2825652_2827037
2. 3-Mercaptolactate:NAD+ oxidoreductase (rxn02228_c0), EC 1.1.1.27
   NAD-c0 + 3-Mercaptolactate <=> H+-c0 + NADH-c0 + Mercaptopyruvate-c0  (cytosol)
   Genes: NZ_KI912532_1_242285_241002 or NZ_KI912532_1_2825652_2827037

1,2-dichloroethane degradation
1. Acetaldehyde:NADP+ oxidoreductase (ALDD2y), EC 1.2.1.4
   H2O-c0 + NADP-c0 + Acetaldehyde-c0 => 2 H+-c0 + NADPH-c0 + Acetate-c0  (cytosol)
   Genes: NZ_KI912532_1_1338042_1336594 or NZ_KI912532_1_1972421_1970919
2. 6-Oxohexanoate:NADP oxidoreductase (rxn03455_c0), EC 1.2.1.4
   H2O-c0 + NADP-c0 + 6-Oxohexanoate <=> 2 H+-c0 + NADPH-c0 + Adipate  (cytosol)
   Genes: NZ_KI912532_1_1338042_1336603 or NZ_KI912532_1_1972421_1970919

4-aminobutanoate degradation IV
1. Succinate-semialdehyde:NAD+ oxidoreductase (SSALx), EC 1.2.1.24
   H2O-c0 + NAD-c0 + 4-Oxobutanoate-c0 => 2 H+-c0 + NADH-c0 + Succinate-c0  (cytosol)
   Genes: NZ_KI912532_1_1338042_1336603 or NZ_KI912532_1_1972421_1970919 Closed in the default model.

4-aminobutanoate degradation I
1. Succinate-semialdehyde:NAD+ oxidoreductase (SSALx), EC 1.2.1.24
   H2O-c0 + NAD-c0 + 4-Oxobutanoate-c0 => 2 H+-c0 + NADH-c0 + Succinate-c0  (cytosol)
   Genes: NZ_KI912532_1_1338042_1336603 or NZ_KI912532_1_1972421_1970919 Closed in the default model.

N-methylpyrrolidone degradation
1. Succinate-semialdehyde:NAD+ oxidoreductase (SSALx), EC 1.2.1.24
   H2O-c0 + NAD-c0 + 4-Oxobutanoate-c0 => 2 H+-c0 + NADH-c0 + Succinate-c0  (cytosol)
   Genes: NZ_KI912532_1_1338042_1336603 or NZ_KI912532_1_1972421_1970919 Closed in the default model.

4-hydroxyphenylacetate degradation
1. Succinate-semialdehyde:NADP+ oxidoreductase (SSALy), EC 1.2.1.79
   H2O-c0 + NADP-c0 + 4-Oxobutanoate-c0 => 2 H+-c0 + NADPH-c0 + Succinate-c0  (cytosol)
   Genes: NZ_KI912532_1_1338042_1336603
2. 5-carboxymethyl-2-hydroxymuconic-semialdehyde:NAD+ oxidoreductase (4C2HM6SADH), EC 1.2.1.60
   H2O-c0 + NAD-c0 + 5-Carboxymethyl-2-hydroxymuconic semialdehyde-c0 <=> 2 H+-c0 + NADH-c0 + 5-Carboxymethyl-2-hydroxymuconate-c0  (cytosol)
   Genes: NZ_KI912532_1_1338042_1336603 or NZ_KI912532_1_1972421_1970919

nicotine degradation I (pyridine pathway)
1. Succinate-semialdehyde:NADP+ oxidoreductase (SSALy), EC 1.2.1.79
   H2O-c0 + NADP-c0 + 4-Oxobutanoate-c0 => 2 H+-c0 + NADPH-c0 + Succinate-c0  (cytosol)
   Genes: NZ_KI912532_1_1338042_1336603

4-aminobutanoate degradation II
1. Succinate-semialdehyde:NADP+ oxidoreductase (SSALy), EC 1.2.1.79
   H2O-c0 + NADP-c0 + 4-Oxobutanoate-c0 => 2 H+-c0 + NADPH-c0 + Succinate-c0  (cytosol)
   Genes: NZ_KI912532_1_1338042_1336603

nicotine degradation II (pyrrolidine pathway)
1. Succinate-semialdehyde:NADP+ oxidoreductase (SSALy), EC 1.2.1.79
   H2O-c0 + NADP-c0 + 4-Oxobutanoate-c0 => 2 H+-c0 + NADPH-c0 + Succinate-c0  (cytosol)
   Genes: NZ_KI912532_1_1338042_1336603

jadomycin biosynthesis
1. Acetyl-CoA:carbon-dioxide ligase (ADP-forming) (ACCOAC), EC 6.4.1.2
   ATP-c0 + H2CO3-c0 + Acetyl-CoA-c0 => Phosphate-c0 + H+-c0 + ADP-c0 + Malonyl-CoA-c0  (cytosol)
   Genes: (NZ_KI912532_1_1106074_1107603 or NZ_KI912532_1_1892578_1893543 or NZ_KI912532_1_789041_790645) and NZ_KI912532_1_95131_94304

D-mannose degradation I
1. D-mannose-6-phosphate aldose-ketose-isomerase (rxn00559_c0), EC 5.3.1.8
   D-mannose-6-phosphate-c0 <=> D-fructose-6-phosphate  (cytosol)
   Genes: NZ_KI912532_1_2814150_2812711
2. D-mannose-6-phosphate aldose-ketose-isomerase (rxn15270_c0), EC 5.3.1.8
   D-mannose-6-phosphate-c0 <=> beta-D-Fructose 6-phosphate-c0  (cytosol)
   Genes: NZ_KI912532_1_2814150_2812711

mannitol biosynthesis
1. D-mannose-6-phosphate aldose-ketose-isomerase (rxn00559_c0), EC 5.3.1.8
   D-mannose-6-phosphate-c0 <=> D-fructose-6-phosphate  (cytosol)
   Genes: NZ_KI912532_1_2814150_2812711
2. D-mannose-6-phosphate aldose-ketose-isomerase (rxn15270_c0), EC 5.3.1.8
   D-mannose-6-phosphate-c0 <=> beta-D-Fructose 6-phosphate-c0  (cytosol)
   Genes: NZ_KI912532_1_2814150_2812711

urea degradation I
1. Urea:carbon-dioxide ligase (ADP-forming) (URCB), EC 6.3.4.6, 3.5.1.45
   ATP-c0 + H2CO3-c0 + Urea-c0 => Phosphate-c0 + H+-c0 + ADP-c0 + Allophanate-c0  (cytosol)
   Genes: NZ_KI912532_1_33370_30224 and NZ_KI912532_1_791449_793437
2. Urea carboxylase (rxn12897_c0), EC 6.3.4.6, 3.5.1.45
   H2O-c0 + CO2-c0 + ATP-c0 + Urea-c0 => Phosphate-c0 + 2 H+-c0 + ADP-c0 + Allophanate-c0  (cytosol)
   Genes: NZ_KI912532_1_33370_30224 and NZ_KI912532_1_791449_793437

nitrate reduction V (assimilatory)
1. nitrite:NADP+ oxidoreductase (rxn00572_c0), EC 1.7.1.3, 1.6.6.3
   H+-c0 + NADPH-c0 + Nitrate-c0 => H2O-c0 + Nitrite-c0 + NADP-c0  (cytosol)
   Genes: NZ_KI912532_1_1407206_1406037
2. Nitrite reductase (NAD(P)H) (NTRIR2y), EC 1.7.1.4, 1.6.6.4
   5 H+-c0 + Nitrite-c0 + 3 NADPH-c0 => 2 H2O-c0 + NH3-c0 + 3 NADP-c0  (cytosol)
   Genes: NZ_KI912532_1_1847449_1849848

nitrate reduction II (assimilatory)
1. nitrite:NAD+ oxidoreductase (NITR), EC 1.7.1.1, 1.6.6.1
   H+-c0 + NADH-c0 + Nitrate-c0 => H2O-c0 + Nitrite-c0 + NAD-c0  (cytosol)
   Genes: NZ_KI912532_1_1407206_1406037 and NZ_KI912532_1_1543870_1542959 and (NZ_KI912532_1_1669577_1672087 or NZ_KI912532_1_1843302_1845971) and NZ_KI912532_1_1847449_1849848

3-oxoadipate degradation
1. Succinyl-CoA:acetyl-CoA C-acyltransferase (3OXCOAT), EC 2.3.1.16
   CoA-c0 + 3-Oxoadipyl-CoA-c0 => Acetyl-CoA-c0 + Succinyl-CoA-c0  (cytosol)
   Genes: NZ_KI912532_1_2268105_2269373

4-methylcatechol degradation (ortho cleavage)
1. Succinyl-CoA:acetyl-CoA C-acyltransferase (3OXCOAT), EC 2.3.1.16
   CoA-c0 + 3-Oxoadipyl-CoA-c0 => Acetyl-CoA-c0 + Succinyl-CoA-c0  (cytosol)
   Genes: NZ_KI912532_1_2268105_2269373

CDP-diacylglycerol biosynthesis II
1. sn-Glycerol-3-phosphate:NAD+ 2-oxidoreductase (G3PD1), EC 1.1.1.8
   NAD-c0 + Glycerol-3-phosphate-c0 => H+-c0 + NADH-c0 + Glycerone-phosphate-c0  (cytosol)
   Genes: NZ_KI912532_1_1538115_1539095 Closed in the default model.
2. sn-Glycerol-3-phosphate:NADP+ 2-oxidoreductase (G3PD2), EC 1.1.1.94
   H+-c0 + NADPH-c0 + Glycerone-phosphate-c0 => NADP-c0 + Glycerol-3-phosphate-c0  (cytosol)
   Genes: NZ_KI912532_1_1538115_1539095

CDP-diacylglycerol biosynthesis I
1. sn-Glycerol-3-phosphate:NAD+ 2-oxidoreductase (G3PD1), EC 1.1.1.8
   NAD-c0 + Glycerol-3-phosphate-c0 => H+-c0 + NADH-c0 + Glycerone-phosphate-c0  (cytosol)
   Genes: NZ_KI912532_1_1538115_1539095 Closed in the default model.
2. sn-Glycerol-3-phosphate:NADP+ 2-oxidoreductase (G3PD2), EC 1.1.1.94
   H+-c0 + NADPH-c0 + Glycerone-phosphate-c0 => NADP-c0 + Glycerol-3-phosphate-c0  (cytosol)
   Genes: NZ_KI912532_1_1538115_1539095

CDP-diacylglycerol biosynthesis III
1. sn-Glycerol-3-phosphate:NAD+ 2-oxidoreductase (G3PD1), EC 1.1.1.8
   NAD-c0 + Glycerol-3-phosphate-c0 => H+-c0 + NADH-c0 + Glycerone-phosphate-c0  (cytosol)
   Genes: NZ_KI912532_1_1538115_1539095 Closed in the default model.
2. sn-Glycerol-3-phosphate:NADP+ 2-oxidoreductase (G3PD2), EC 1.1.1.94
   H+-c0 + NADPH-c0 + Glycerone-phosphate-c0 => NADP-c0 + Glycerol-3-phosphate-c0  (cytosol)
   Genes: NZ_KI912532_1_1538115_1539095

glycerol-3-phosphate shuttle
1. sn-Glycerol-3-phosphate:NAD+ 2-oxidoreductase (G3PD1), EC 1.1.1.8
   NAD-c0 + Glycerol-3-phosphate-c0 => H+-c0 + NADH-c0 + Glycerone-phosphate-c0  (cytosol)
   Genes: NZ_KI912532_1_1538115_1539095 Closed in the default model.

phosphatidate biosynthesis (yeast)
1. sn-Glycerol-3-phosphate:NAD+ 2-oxidoreductase (G3PD1), EC 1.1.1.8
   NAD-c0 + Glycerol-3-phosphate-c0 => H+-c0 + NADH-c0 + Glycerone-phosphate-c0  (cytosol)
   Genes: NZ_KI912532_1_1538115_1539095 Closed in the default model.

alginate biosynthesis I (algal)
1. GDP-D-mannose:NAD+ 6-oxidoreductase (rxn00638_c0), EC 1.1.1.132
   H2O-c0 + 2 NAD-c0 + GDP-mannose-c0 <=> 3 H+-c0 + 2 NADH-c0 + GDP-D-mannuronate  (cytosol)
   Genes: NZ_KI912532_1_3303492_3302176

alginate biosynthesis II (bacterial)
1. GDP-D-mannose:NAD+ 6-oxidoreductase (rxn00638_c0), EC 1.1.1.132
   H2O-c0 + 2 NAD-c0 + GDP-mannose-c0 <=> 3 H+-c0 + 2 NADH-c0 + GDP-D-mannuronate  (cytosol)
   Genes: NZ_KI912532_1_3303492_3302176

homoglutathione biosynthesis
1. L-glutamate:L-cysteine gamma-ligase (ADP-forming) (GCL), EC 6.3.2.2
   ATP-c0 + L-Glutamate-c0 + L-Cysteine-c0 => Phosphate-c0 + H+-c0 + ADP-c0 + gamma-Glutamylcysteine-c0  (cytosol)
   Genes: NZ_KI912532_1_3031204_3030086

ergothioneine biosynthesis I (bacteria)
1. L-glutamate:L-cysteine gamma-ligase (ADP-forming) (GCL), EC 6.3.2.2
   ATP-c0 + L-Glutamate-c0 + L-Cysteine-c0 => Phosphate-c0 + H+-c0 + ADP-c0 + gamma-Glutamylcysteine-c0  (cytosol)
   Genes: NZ_KI912532_1_3031204_3030086

L-cysteine degradation III
1. L-Cysteine:2-oxoglutarate aminotransferase (CYSAT), EC 2.6.1.1, 2.6.1.57, 2.6.1.27
   2-Oxoglutarate-c0 + L-Cysteine-c0 <=> L-Glutamate-c0 + Mercaptopyruvate-c0  (cytosol)
   Genes: NZ_KI912532_1_2686672_2685488

L-cysteine biosynthesis VIII (Thermococcus kodakarensis)
1. O3-acetyl-L-serine:hydrogen-sulfide 2-amino-2-carboxyethyltransferase (CYSS), EC 2.5.1.47
   O-Acetyl-L-serine-c0 + H2S-c0 => Acetate-c0 + L-Cysteine-c0  (cytosol)
   Genes: NZ_KI912532_1_3300241_3299729 or NZ_KI912532_1_979589_978666

PWY3
1. L-cysteinylglycine dipeptidase (AMPTASECG), EC 3.4.11.1, 3.4.1.1
   H2O-c0 + Cys-Gly-c0 => Glycine-c0 + L-Cysteine-c0  (cytosol)
   Genes: NZ_KI912532_1_2873919_2872486 or NZ_KI912532_1_3450487_3451974
2. rxn12003 (rxn12003_c0), EC 3.4.11.1, 3.4.1.1
   H2O-c0 + R-S-Cysteinylglycine <=> H+-c0 + Glycine-c0 + R-S-Alanine  (cytosol)
   Genes: NZ_KI912532_1_3450487_3451974

PWY-8359
1. L-cysteine hydrogen-sulfide-lyase (adding sulfite; L-cysteate-forming) (rxn00651_c0), EC 4.4.1.10
   L-Cysteine-c0 + Sulfite-c0 => H+-c0 + H2S-c0 + L-Cysteate-c0  (cytosol)
   Genes: NZ_KI912532_1_3148515_3149783 or NZ_KI912532_1_89963_88911

glycine biosynthesis I
1. 5,10-Methylenetetrahydrofolate:glycine hydroxymethyltransferase (GHMT), EC 2.1.2.1
   H2O-c0 + Glycine-c0 + 5-10-Methylenetetrahydrofolate <=> L-Serine-c0 + Tetrahydrofolate  (cytosol)
   Genes: NZ_KI912532_1_1529234_1530475
2. 5,10-methylenetetrahydromethanopterin:glycine hydroxymethyltransferase (rxn15964_c0), EC 2.1.2.1
   L-Serine-c0 + H4MPT-c0 => H2O-c0 + Glycine-c0 + 5,10-Methylenetetrahydromethanopterin  (cytosol)
   Genes: NZ_KI912532_1_1529234_1530475 Closed in the default model.

acridone alkaloid biosynthesis
1. chorismate pyruvate-lyase (amino-accepting; anthranilate-forming) (ANS2), EC 4.1.3.27
   NH3-c0 + Chorismate-c0 => H2O-c0 + H+-c0 + Pyruvate-c0 + Anthranilate-c0  (cytosol)
   Genes: NZ_KI912532_1_1706145_1707605 and NZ_KI912532_1_1708817_1709380
2. Chorismate pyruvate-lyase (amino-accepting) (ANS), EC 4.1.3.27
   L-Glutamine-c0 + Chorismate-c0 => H+-c0 + Pyruvate-c0 + L-Glutamate-c0 + Anthranilate-c0  (cytosol)
   Genes: NZ_KI912532_1_1706145_1707605 and NZ_KI912532_1_1708817_1709380

4-hydroxy-2(1H)-quinolone biosynthesis
1. chorismate pyruvate-lyase (amino-accepting; anthranilate-forming) (ANS2), EC 4.1.3.27
   NH3-c0 + Chorismate-c0 => H2O-c0 + H+-c0 + Pyruvate-c0 + Anthranilate-c0  (cytosol)
   Genes: NZ_KI912532_1_1706145_1707605 and NZ_KI912532_1_1708817_1709380
2. Chorismate pyruvate-lyase (amino-accepting) (ANS), EC 4.1.3.27
   L-Glutamine-c0 + Chorismate-c0 => H+-c0 + Pyruvate-c0 + L-Glutamate-c0 + Anthranilate-c0  (cytosol)
   Genes: NZ_KI912532_1_1706145_1707605 and NZ_KI912532_1_1708817_1709380

glycerol degradation II
1. glycerol:NAD+ 2-oxidoreductase (GLYCDx), EC 1.1.1.6
   NAD-c0 + Glycerol-c0 <=> H+-c0 + NADH-c0 + Glycerone-c0  (cytosol)
   Genes: NZ_KI912532_1_1578442_1579611
2. ATP:glycerone phosphotransferase (DHAK), EC 2.7.1.29
   ATP-c0 + Glycerone-c0 => H+-c0 + ADP-c0 + Glycerone-phosphate-c0  (cytosol)

glycerol degradation V
1. glycerol:NAD+ 2-oxidoreductase (GLYCDx), EC 1.1.1.6
   NAD-c0 + Glycerol-c0 <=> H+-c0 + NADH-c0 + Glycerone-c0  (cytosol)
   Genes: NZ_KI912532_1_1578442_1579611

PRPP biosynthesis
1. ATP:D-ribose-5-phosphate diphosphotransferase (rxn00770_c0), EC 2.7.6.1
   ATP-c0 + ribose-5-phosphate => H+-c0 + AMP-c0 + PRPP-c0  (cytosol)
   Genes: NZ_KI912532_1_1351672_1350734
2. ATP:D-ribose-5-phosphate diphosphotransferase (rxn15108_c0), EC 2.7.6.1
   ATP-c0 + alpha-D-Ribose 5-phosphate-c0 => H+-c0 + AMP-c0 + PRPP-c0  (cytosol)
   Genes: NZ_KI912532_1_1351672_1350734

pyrimidine ribonucleosides salvage II
1. Uridine ribohydrolase (URIH), EC 3.2.2.3
   H2O-c0 + Uridine-c0 <=> Uracil-c0 + D-Ribose-c0  (cytosol)
   Genes: NZ_KI912532_1_2619695_2621293 or NZ_KI912532_1_49887_51632
2. Uridine ribohydrolase (rxn15118_c0), EC 3.2.2.3
   H2O-c0 + Uridine-c0 <=> Uracil-c0 + beta-D-Ribofuranose  (cytosol)
   Genes: NZ_KI912532_1_2619695_2621293 or NZ_KI912532_1_49887_51632

pyrimidine ribonucleosides salvage III
1. Uridine ribohydrolase (URIH), EC 3.2.2.3
   H2O-c0 + Uridine-c0 <=> Uracil-c0 + D-Ribose-c0  (cytosol)
   Genes: NZ_KI912532_1_2619695_2621293 or NZ_KI912532_1_49887_51632
2. Uridine ribohydrolase (rxn15118_c0), EC 3.2.2.3
   H2O-c0 + Uridine-c0 <=> Uracil-c0 + beta-D-Ribofuranose  (cytosol)
   Genes: NZ_KI912532_1_2619695_2621293 or NZ_KI912532_1_49887_51632

nitric oxide biosynthesis II (mammals)
1. L-Citrulline:L-aspartate ligase (AMP-forming) (rxn01434_c0), EC 6.3.4.5
   ATP-c0 + L-Aspartate-c0 + Citrulline-c0 => PPi-c0 + 2 H+-c0 + AMP-c0 + L-Argininosuccinate-c0  (cytosol)
   Genes: NZ_KI912532_1_2081739_2082914
2. 2-(Nomega-L-arginino)succinate arginine-lyase (fumarate-forming) (rxn00802_c0), EC 4.3.2.1
   L-Argininosuccinate-c0 <=> Fumarate-c0 + L-Arginine-c0  (cytosol)
   Genes: NZ_KI912532_1_1426874_1425516

canavanine biosynthesis
1. L-Citrulline:L-aspartate ligase (AMP-forming) (rxn01434_c0), EC 6.3.4.5
   ATP-c0 + L-Aspartate-c0 + Citrulline-c0 => PPi-c0 + 2 H+-c0 + AMP-c0 + L-Argininosuccinate-c0  (cytosol)
   Genes: NZ_KI912532_1_2081739_2082914
2. 2-(Nomega-L-arginino)succinate arginine-lyase (fumarate-forming) (rxn00802_c0), EC 4.3.2.1
   L-Argininosuccinate-c0 <=> Fumarate-c0 + L-Arginine-c0  (cytosol)
   Genes: NZ_KI912532_1_1426874_1425516

cannabinoid biosynthesis
1. Butanoate:CoA ligase (AMP-forming) (rxn00873_c0), EC 6.2.1.3
   ATP-c0 + CoA-c0 + Butyrate => PPi-c0 + H+-c0 + AMP-c0 + Butyryl-CoA-c0  (cytosol)
   Genes: NZ_KI912532_1_2278586_2280244 or NZ_KI912532_1_615450_613840

AC-BUT-COATRANS
1. Butanoyl-CoA:acetate CoA-transferase (rxn00875_c0), EC 2.8.3.1, 2.8.3.8
   Acetate-c0 + Butyryl-CoA-c0 <=> Acetyl-CoA-c0 + Butyrate  (cytosol)
   Genes: NZ_KI912532_1_441467_439833

ceramide de novo biosynthesis
1. Palmitoyl-CoA:L-serine C-palmitoyltransferase (decarboxylating) (SERPT), EC 2.3.1.50
   H+-c0 + L-Serine-c0 + Palmitoyl-CoA-c0 => CO2-c0 + CoA-c0 + 3-Dehydrosphinganine-c0  (cytosol)
   Genes: NZ_KI912532_1_2207237_2206083

sphingolipid biosynthesis (plants)
1. Palmitoyl-CoA:L-serine C-palmitoyltransferase (decarboxylating) (SERPT), EC 2.3.1.50
   H+-c0 + L-Serine-c0 + Palmitoyl-CoA-c0 => CO2-c0 + CoA-c0 + 3-Dehydrosphinganine-c0  (cytosol)
   Genes: NZ_KI912532_1_2207237_2206083

sphingolipid biosynthesis (yeast)
1. Palmitoyl-CoA:L-serine C-palmitoyltransferase (decarboxylating) (SERPT), EC 2.3.1.50
   H+-c0 + L-Serine-c0 + Palmitoyl-CoA-c0 => CO2-c0 + CoA-c0 + 3-Dehydrosphinganine-c0  (cytosol)
   Genes: NZ_KI912532_1_2207237_2206083

4-hydroxymandelate degradation
1. 4-hydroxybenzaldehyde:NAD+ oxidoreductase (VNDH_2), EC 1.2.1.28
   H2O-c0 + NAD-c0 + p-Hydroxybenzaldehyde-c0 <=> 2 H+-c0 + NADH-c0 + 4-Hydroxybenzoate-c0  (cytosol)
   Genes: NZ_KI912532_1_1338042_1336603 or NZ_KI912532_1_1972421_1970919
2. 3-hydroxybenzaldehyde:NAD+ oxidoreductase (rxn07482_c0), EC 1.2.1.28
   H2O-c0 + NAD-c0 + 3-Hydroxybenzaldehyde <=> 2 H+-c0 + NADH-c0 + 3-Hydroxybenzoate  (cytosol)
   Genes: NZ_KI912532_1_1338042_1336603 or NZ_KI912532_1_1972421_1970919

4-hydroxybenzoate biosynthesis IV (plants)
1. 4-hydroxybenzaldehyde:NAD+ oxidoreductase (VNDH_2), EC 1.2.1.28
   H2O-c0 + NAD-c0 + p-Hydroxybenzaldehyde-c0 <=> 2 H+-c0 + NADH-c0 + 4-Hydroxybenzoate-c0  (cytosol)
   Genes: NZ_KI912532_1_1338042_1336603 or NZ_KI912532_1_1972421_1970919
2. 3-hydroxybenzaldehyde:NAD+ oxidoreductase (rxn07482_c0), EC 1.2.1.28
   H2O-c0 + NAD-c0 + 3-Hydroxybenzaldehyde <=> 2 H+-c0 + NADH-c0 + 3-Hydroxybenzoate  (cytosol)
   Genes: NZ_KI912532_1_1338042_1336603 or NZ_KI912532_1_1972421_1970919

4-hydroxybenzoate biosynthesis II (bacteria)
1. chorismate pyruvate-lyase (4-hydroxybenzoate-forming) (CHRPL), EC 4.1.3.40
   Chorismate-c0 => Pyruvate-c0 + 4-Hydroxybenzoate-c0  (cytosol)
   Genes: NZ_KI912532_1_3559748_3559221

tetrahydromethanopterin biosynthesis
1. chorismate pyruvate-lyase (4-hydroxybenzoate-forming) (CHRPL), EC 4.1.3.40
   Chorismate-c0 => Pyruvate-c0 + 4-Hydroxybenzoate-c0  (cytosol)
   Genes: NZ_KI912532_1_3559748_3559221
2. 2-amino-4-hydroxy-6-(D-erythro-1,2,3-trihydroxypropyl)-7,8-dihydropteridine glycolaldehyde-lyase (rxn02504_c0), EC 4.1.2.25
   Dihydroneopterin-c0 => Glycolaldehyde-c0 + 6-hydroxymethyl dihydropterin-c0  (cytosol)

phenolphthiocerol biosynthesis
1. chorismate pyruvate-lyase (4-hydroxybenzoate-forming) (CHRPL), EC 4.1.3.40
   Chorismate-c0 => Pyruvate-c0 + 4-Hydroxybenzoate-c0  (cytosol)
   Genes: NZ_KI912532_1_3559748_3559221

p-HBAD biosynthesis
1. chorismate pyruvate-lyase (4-hydroxybenzoate-forming) (CHRPL), EC 4.1.3.40
   Chorismate-c0 => Pyruvate-c0 + 4-Hydroxybenzoate-c0  (cytosol)
   Genes: NZ_KI912532_1_3559748_3559221

polybrominated phenols biosynthesis
1. chorismate pyruvate-lyase (4-hydroxybenzoate-forming) (CHRPL), EC 4.1.3.40
   Chorismate-c0 => Pyruvate-c0 + 4-Hydroxybenzoate-c0  (cytosol)
   Genes: NZ_KI912532_1_3559748_3559221

polybrominated dihydroxylated diphenyl ethers biosynthesis
1. chorismate pyruvate-lyase (4-hydroxybenzoate-forming) (CHRPL), EC 4.1.3.40
   Chorismate-c0 => Pyruvate-c0 + 4-Hydroxybenzoate-c0  (cytosol)
   Genes: NZ_KI912532_1_3559748_3559221

spongiadioxin C biosynthesis
1. chorismate pyruvate-lyase (4-hydroxybenzoate-forming) (CHRPL), EC 4.1.3.40
   Chorismate-c0 => Pyruvate-c0 + 4-Hydroxybenzoate-c0  (cytosol)
   Genes: NZ_KI912532_1_3559748_3559221

CMP-2-keto-3-deoxy-D-glycero-D-galacto-nononate biosynthesis
1. ATP:D-mannose 6-phosphotransferase (AM6PTh), EC 2.7.1.7
   ATP-c0 + D-Mannose-c0 => H+-c0 + ADP-c0 + D-mannose-6-phosphate-c0  (cytosol)
   Genes: NZ_KI912532_1_1518176_1517277 or NZ_KI912532_1_839601_840488

mevalonate degradation
1. (S)-3-hydroxy-3-methylglutaryl-CoA acetoacetate-lyase (acetyl-CoA-forming) (rxn00991_c0), EC 4.1.3.4
   HMG-CoA => Acetyl-CoA-c0 + Acetoacetate-c0  (cytosol)
   Genes: NZ_KI912532_1_793776_794672
2. 3-hydroxy-3-(4-methylpent-3-en-1-yl)glutaryl-CoA acetate-lyase (7-methyl-3-oxooct-6-enoyl-CoA-forming) (rxn07879_c0), EC 4.1.3.4
   3-Hydroxy-3-(4-methylpent-3-en-1-yl)glutaryl-CoA <=> Acetate-c0 + 7-Methyl-3-oxo-6-octenoyl-CoA  (cytosol)
   Genes: NZ_KI912532_1_793776_794672

UDP-alpha-D-galacturonate biosynthesis I (from UDP-D-glucuronate)
1. UDP-glucuronate 4-epimerase (UGE), EC 5.1.3.6
   UDPglucuronate-c0 <=> UDPgalacturonate-c0  (cytosol)
   Genes: NZ_KI912532_1_1186581_1185583

L-ascorbate biosynthesis V (euglena, D-galacturonate pathway)
1. UDP-glucuronate 4-epimerase (UGE), EC 5.1.3.6
   UDPglucuronate-c0 <=> UDPgalacturonate-c0  (cytosol)
   Genes: NZ_KI912532_1_1186581_1185583

L-serine biosynthesis II
1. D-Glycerate:NAD+ 2-oxidoreductase (GLYCDH_1), EC 1.1.1.81
   NAD-c0 + Glycerate-c0 <=> H+-c0 + NADH-c0 + Hydroxypyruvate-c0  (cytosol)
   Genes: NZ_KI912532_1_240290_239343
2. D-Glycerate:NADP+ 2-oxidoreductase (GLYCOR_nadp), EC 1.1.1.81
   NADP-c0 + Glycerate-c0 => H+-c0 + NADPH-c0 + Hydroxypyruvate-c0  (cytosol)
   Genes: NZ_KI912532_1_240290_239343 Closed in the default model.

L-citrulline degradation
1. Carbamoyl-phosphate:L-ornithine carbamoyltransferase (OCBT), EC 2.1.3.3
   Carbamoylphosphate-c0 + Ornithine-c0 => Phosphate-c0 + H+-c0 + Citrulline-c0  (cytosol)

ARGDEGRAD-PWY2
1. Carbamoyl-phosphate:L-ornithine carbamoyltransferase (OCBT), EC 2.1.3.3
   Carbamoylphosphate-c0 + Ornithine-c0 => Phosphate-c0 + H+-c0 + Citrulline-c0  (cytosol)

S-methyl-5'-thioadenosine degradation II
1. S-methyl-5'-thioadenosine:phosphate S-methyl-5-thio-alpha-D-ribosyl-transferase (MTAP), EC 2.4.2.28
   Phosphate-c0 + 5-Methylthioadenosine-c0 <=> Adenine-c0 + methylthioribose-1-phosphate-c0  (cytosol)
   Genes: NZ_KI912532_1_2317037_2317753
2. 5-deoxyadenosine phosphorylase (rxn39250_c0), EC 2.4.2.28
   Phosphate-c0 + 5'-Deoxyadenosine-c0 => Adenine-c0 + 5-Deoxyribose-1-phosphate  (cytosol)
   Genes: NZ_KI912532_1_2317037_2317753

aminopropanol phosphate biosynthesis II
1. L-threonine:NAD+ oxidoreductase (R01465m), EC 1.1.1.103
   NAD-c0 + L-Threonine-c0 => H+-c0 + NADH-c0 + L-2-Amino-acetoacetate-c0  (cytosol)
   Genes: NZ_KI912532_1_1578442_1579611

L-threonine degradation II
1. L-threonine:NAD+ oxidoreductase (R01465m), EC 1.1.1.103
   NAD-c0 + L-Threonine-c0 => H+-c0 + NADH-c0 + L-2-Amino-acetoacetate-c0  (cytosol)
   Genes: NZ_KI912532_1_1578442_1579611

UDP-beta-L-arabinose biosynthesis I (from UDP-alpha-D-xylose)
1. UDP-L-arabinose 4-epimerase (rxn01075_c0), EC 5.1.3.5
   UDP-L-arabinose-c0 <=> UDP-xylose-c0  (cytosol)
   Genes: NZ_KI912532_1_1341157_1342161

Rapoport-Luebering glycolytic shunt
1. 2,3-bisphospho-D-glycerate 2-phosphohydrolase (rxn01104_c0), EC 5.4.2.11, 3.1.3.13
   H2O-c0 + DPG-c0 => Phosphate-c0 + 2 H+-c0 + 3-Phosphoglycerate-c0  (cytosol)
2. 2-Phospho-D-glycerate 2,3-phosphomutase (PGM), EC 5.4.2.12
   2-Phospho-D-glycerate-c0 <=> 3-Phosphoglycerate-c0  (cytosol)
   Genes: NZ_KI912532_1_602523_600925

oxalate degradation II
1. Succinyl-CoA:oxalate CoA-transferase (rxn01136_c0), EC 2.8.3.2
   H+-c0 + Oxalate-c0 + Succinyl-CoA-c0 <=> Succinate-c0 + Oxalyl-CoA-c0  (cytosol)
   Genes: NZ_KI912532_1_3487556_3486393

oxalate degradation III
1. Succinyl-CoA:oxalate CoA-transferase (rxn01136_c0), EC 2.8.3.2
   H+-c0 + Oxalate-c0 + Succinyl-CoA-c0 <=> Succinate-c0 + Oxalyl-CoA-c0  (cytosol)
   Genes: NZ_KI912532_1_3487556_3486393

L-histidine degradation III
1. 5,10-Methenyltetrahydrofolate 5-hydrolase (decyclizing) (MTHFC), EC 3.5.4.9
   H2O-c0 + 5-10-Methenyltetrahydrofolate-c0 <=> H+-c0 + 10-Formyltetrahydrofolate-c0  (cytosol)
   Genes: NZ_KI912532_1_446050_445202

tetrahydrofolate salvage from 5,10-methenyltetrahydrofolate
1. 5,10-Methenyltetrahydrofolate 5-hydrolase (decyclizing) (MTHFC), EC 3.5.4.9
   H2O-c0 + 5-10-Methenyltetrahydrofolate-c0 <=> H+-c0 + 10-Formyltetrahydrofolate-c0  (cytosol)
   Genes: NZ_KI912532_1_446050_445202
2. 10-Formyltetrahydrofolate:5'-phosphoribosylglycinamide formyltransferase (FPGFTh), EC 2.1.2.2
   10-Formyltetrahydrofolate-c0 + GAR-c0 <=> H+-c0 + Tetrahydrofolate + N-Formyl-GAR-c0  (cytosol)
   Genes: NZ_KI912532_1_3514565_3513996

geranyl diphosphate biosynthesis
1. GPPSYN-RXN (DMATT), EC 2.5.1.1
   Isopentenyldiphosphate-c0 + DMAPP-c0 <=> PPi-c0 + H+-c0 + Geranyldiphosphate-c0  (cytosol)
   Genes: NZ_KI912532_1_3431477_3432358

trans, trans-farnesyl diphosphate biosynthesis
1. GPPSYN-RXN (DMATT), EC 2.5.1.1
   Isopentenyldiphosphate-c0 + DMAPP-c0 <=> PPi-c0 + H+-c0 + Geranyldiphosphate-c0  (cytosol)
   Genes: NZ_KI912532_1_3431477_3432358
2. Geranyl-diphosphate:isopentenyl-diphosphate geranyltrans-transferase (FPPSh), EC 2.5.1.10
   Isopentenyldiphosphate-c0 + Geranyldiphosphate-c0 => PPi-c0 + H+-c0 + Farnesyldiphosphate-c0  (cytosol)
   Genes: NZ_KI912532_1_3431495_3432334

(3S)-linalool biosynthesis
1. GPPSYN-RXN (DMATT), EC 2.5.1.1
   Isopentenyldiphosphate-c0 + DMAPP-c0 <=> PPi-c0 + H+-c0 + Geranyldiphosphate-c0  (cytosol)
   Genes: NZ_KI912532_1_3431477_3432358

linalool biosynthesis I
1. GPPSYN-RXN (DMATT), EC 2.5.1.1
   Isopentenyldiphosphate-c0 + DMAPP-c0 <=> PPi-c0 + H+-c0 + Geranyldiphosphate-c0  (cytosol)
   Genes: NZ_KI912532_1_3431477_3432358

ipsdienol biosynthesis
1. GPPSYN-RXN (DMATT), EC 2.5.1.1
   Isopentenyldiphosphate-c0 + DMAPP-c0 <=> PPi-c0 + H+-c0 + Geranyldiphosphate-c0  (cytosol)
   Genes: NZ_KI912532_1_3431477_3432358

viridicatumtoxin biosynthesis
1. GPPSYN-RXN (DMATT), EC 2.5.1.1
   Isopentenyldiphosphate-c0 + DMAPP-c0 <=> PPi-c0 + H+-c0 + Geranyldiphosphate-c0  (cytosol)
   Genes: NZ_KI912532_1_3431477_3432358

(3R)-linalool biosynthesis
1. GPPSYN-RXN (DMATT), EC 2.5.1.1
   Isopentenyldiphosphate-c0 + DMAPP-c0 <=> PPi-c0 + H+-c0 + Geranyldiphosphate-c0  (cytosol)
   Genes: NZ_KI912532_1_3431477_3432358

taurine biosynthesis I
1. 3-Sulfo-L-alanine carboxy-lyase (taurine-forming) (LCYSTCBOXL), EC 4.1.1.29
   H+-c0 + L-Cysteate-c0 => CO2-c0 + Taurine-c0  (cytosol)
   Genes: NZ_KI912532_1_3503578_3502409

L-tyrosine biosynthesis II
1. Chorismate pyruvatemutase (CHORM), EC 5.4.99.5
   Chorismate-c0 => Prephenate-c0  (cytosol)
   Genes: NZ_KI912532_1_3332689_3331628
2. L-arogenate:2-oxoglutarate aminotransferase (rxn01270_c0), EC 2.6.1.57
   Oxaloacetate-c0 + Pretyrosine-c0 <=> L-Aspartate-c0 + Prephenate-c0  (cytosol)
   Genes: NZ_KI912532_1_2686672_2685488

L-tyrosine biosynthesis III
1. Chorismate pyruvatemutase (CHORM), EC 5.4.99.5
   Chorismate-c0 => Prephenate-c0  (cytosol)
   Genes: NZ_KI912532_1_3332689_3331628
2. L-arogenate:2-oxoglutarate aminotransferase (rxn01270_c0), EC 2.6.1.57
   Oxaloacetate-c0 + Pretyrosine-c0 <=> L-Aspartate-c0 + Prephenate-c0  (cytosol)
   Genes: NZ_KI912532_1_2686672_2685488

bacilysin biosynthesis
1. Chorismate pyruvatemutase (CHORM), EC 5.4.99.5
   Chorismate-c0 => Prephenate-c0  (cytosol)
   Genes: NZ_KI912532_1_3332689_3331628

4-aminobenzoate biosynthesis
1. chorismate:L-glutamine aminotransferase (ADCS), EC 2.6.1.85, 6.3.5.8
   L-Glutamine-c0 + Chorismate-c0 <=> L-Glutamate-c0 + ADC-c0  (cytosol)
   Genes: (NZ_KI912532_1_1706145_1707605 or NZ_KI912532_1_3457826_3456345) and NZ_KI912532_1_1708817_1709380
2. 4-amino-4-deoxychorismate pyruvate-lyase (ADCL), EC 4.1.3.38
   ADC-c0 => H+-c0 + Pyruvate-c0 + ABEE-c0  (cytosol)
   Genes: NZ_KI912532_1_3457826_3456345

chloramphenicol biosynthesis
1. chorismate:L-glutamine aminotransferase (ADCS), EC 2.6.1.85, 6.3.5.8
   L-Glutamine-c0 + Chorismate-c0 <=> L-Glutamate-c0 + ADC-c0  (cytosol)
   Genes: (NZ_KI912532_1_1706145_1707605 or NZ_KI912532_1_3457826_3456345) and NZ_KI912532_1_1708817_1709380

3-dimethylallyl-4-hydroxybenzoate biosynthesis
1. Prephenate:NAD+ oxidoreductase(decarboxylating) (PPND), EC 1.3.1.12
   NAD-c0 + Prephenate-c0 => CO2-c0 + NADH-c0 + p-hydroxyphenylpyruvate-c0  (cytosol)
   Genes: NZ_KI912532_1_1835905_1836483 or NZ_KI912532_1_2513070_2512438

L-carnitine biosynthesis
1. (R)-Lactaldehyde:NAD+ 2-oxidoreductase (LCADi_D), EC 1.2.1.47
   H2O-c0 + NAD-c0 + D-Lactaldehyde-c0 => 2 H+-c0 + NADH-c0 + D-Lactate-c0  (cytosol)
   Genes: NZ_KI912532_1_1338042_1336603 or NZ_KI912532_1_1972421_1970919
2. 4-Trimethylammoniobutanal:NAD+ 1-oxidoreductase (rxn02350_c0), EC 1.2.1.47
   H2O-c0 + NAD-c0 + 4-Trimethylammoniobutanal <=> 2 H+-c0 + NADH-c0 + gamma-butyrobetaine-c0  (cytosol)
   Genes: NZ_KI912532_1_1338042_1336603 or NZ_KI912532_1_1972421_1970919